De Novo Triacylglycerol Biosynthesis TG(20:5(5Z,8Z,11Z,14Z,17Z)/22:5(4Z,7Z,10Z,13Z,16Z)/24:1(15Z)) (SMP0076975, PW077991)

Organism: Bos taurus
Category: Metabolic

Summary
A triglyceride (TG, triacylglycerol, TAG, or triacylglyceride) is an ester derived from glycerol and three fatty acids. Triglycerides are the main constituents of body fat in humans and other animals, as well as vegetable fat. They are also present in the blood to enable the bidirectional transference of adipose fat and blood glucose from the liver, and are a major component of human skin oils (Wikipedia). De novo biosynthesis of triglycerides is also known as the phosphatidic acid pathway, and it is mainly associated with the liver and adipose tissue. All membrane-localized enzymes are coloured dark green in the image. First, dihydroxyacetone phosphate (or glycerone phosphate) from glycolysis is used by the cytosolic enzyme glycerol-3-phosphate dehydrogenase [NAD(+)] to synthesize sn-glycerol 3-phosphate. Second, the mitochondrial outer membrane enzyme glycerol-3-phosphate acyltransferase esterifies an acyl-group to the sn-1 position of sn-glycerol 3-phosphate to form 1-acyl-sn-glycerol 3-phosphate (lysophosphatidic acid or LPA). The next three steps are localized to the endoplasmic reticulum membrane. The enzyme 1-acyl-sn-glycerol-3-phosphate acyltransferase converts LPA into phosphatidic acid (1,2-diacyl-sn-glycerol 3-phosphate) by esterifying an acyl-group to the sn-2 position of the glycerol backbone. Next, magnesium-dependent phosphatidate phosphatase catalyzes the conversion of phosphatidic acid into diacylglycerol. Last, the enzyme diacylglycerol O-acyltransferase synthesizes triacylglycerol from diacylglycerol and a fatty acyl-CoA.

Proteins
Glycerol-3-phosphate dehydrogenase [NAD(+)], cytoplasmic (GPD1, Q5EA88); Dihydroxyacetone phosphate acyltransferase (GNPAT, A4IF87); Lipin 1 (LPIN1, E1BPE8); Diacylglycerol O-acyltransferase 1 (DGAT1, Q8MK44); 1-acyl-sn-glycerol-3-phosphate acyltransferase alpha (AGPAT1, Q95JH2)

Metabolites
Coenzyme A; DG(20:5(5Z,8Z,11Z,14Z,17Z)/22:5(4Z,7Z,10Z,13Z,16Z)/0:0); Dihydroxyacetone phosphate; Eicosapentaenoyl-CoA; Glycerol 3-phosphate; Hydrogen Ion; LPA(20:5(5Z,8Z,11Z,14Z,17Z)/0:0); NAD; NADH; Nervonoyl-CoA; Osbondoyl-CoA; PA(20:5(5Z,8Z,11Z,14Z,17Z)/22:5(4Z,7Z,10Z,13Z,16Z)); Phosphate; TG(20:5(5Z,8Z,11Z,14Z,17Z)/22:5(4Z,7Z,10Z,13Z,16Z)/24:1(15Z)); Water

Steps
1. NADH + Dihydroxyacetone phosphate + Hydrogen Ion => NAD + Glycerol 3-phosphate; enzyme: Glycerol-3-phosphate dehydrogenase [NAD(+)], cytoplasmic (GPD1)
2. Eicosapentaenoyl-CoA + Glycerol 3-phosphate => Coenzyme A + LPA(20:5(5Z,8Z,11Z,14Z,17Z)/0:0); enzyme: Dihydroxyacetone phosphate acyltransferase (GNPAT)
3. Transport: LPA(20:5(5Z,8Z,11Z,14Z,17Z)/0:0) [Mitochondrial Outer Membrane] => LPA(20:5(5Z,8Z,11Z,14Z,17Z)/0:0) [Endoplasmic Reticulum Membrane]
4. Osbondoyl-CoA + LPA(20:5(5Z,8Z,11Z,14Z,17Z)/0:0) => Coenzyme A + PA(20:5(5Z,8Z,11Z,14Z,17Z)/22:5(4Z,7Z,10Z,13Z,16Z)); enzyme: 1-acyl-sn-glycerol-3-phosphate acyltransferase alpha (AGPAT1)
5. PA(20:5(5Z,8Z,11Z,14Z,17Z)/22:5(4Z,7Z,10Z,13Z,16Z)) + Water => DG(20:5(5Z,8Z,11Z,14Z,17Z)/22:5(4Z,7Z,10Z,13Z,16Z)/0:0) + Phosphate; enzyme: Lipin 1 (LPIN1)
6. Nervonoyl-CoA + DG(20:5(5Z,8Z,11Z,14Z,17Z)/22:5(4Z,7Z,10Z,13Z,16Z)/0:0) => Coenzyme A + TG(20:5(5Z,8Z,11Z,14Z,17Z)/22:5(4Z,7Z,10Z,13Z,16Z)/24:1(15Z)); enzyme: Diacylglycerol O-acyltransferase 1 (DGAT1)

Linked pathways
Glycolysis via Dihydroxyacetone phosphate